blankName (saracardoso/Metabolic_Models): Fatty acid elongation (odd-chain)
Organism: Homo sapiens
12 reactions and 15 genes.

- H+ + heptadecanoyl-CoA + malonyl-CoA => 3-oxononadecanoyl-CoA + CO2 + CoA in the cytosol. MAR02259 (EC 2.3.1.199), encoded by ELOVL5 or ELOVL1 or ELOVL4 or ELOVL3 or ELOVL7 or ELOVL6 or ELOVL2. PMID 10479480.
- 3-oxononadecanoyl-CoA + H+ + NADPH => 3-hydroxynonadecanoyl-CoA + NADP+ in the cytosol. MAR02260 (EC 1.1.1.330), encoded by HSD17B12. PMID 10479480.
- 3-hydroxynonadecanoyl-CoA => (2E)-nonadecenoyl-CoA + H2O in the cytosol. MAR02261 (EC 4.2.1.134), encoded by HACD3 or HIGD2A or HACD1 or HACD4 or HACD2. PMID 10479480.
- (2E)-nonadecenoyl-CoA + H+ + NADPH => NADP+ + nonadecanoyl-CoA in the cytosol. MAR02262 (EC 1.3.1.93), encoded by TECR or TECRL. PMID 10479480.
- H+ + malonyl-CoA + nonadecanoyl-CoA => 3-oxoheneicosanoyl-CoA + CO2 + CoA in the cytosol. MAR02263 (EC 2.3.1.199), encoded by ELOVL5 or ELOVL1 or ELOVL4 or ELOVL3 or ELOVL7 or ELOVL6 or ELOVL2. PMID 10479480.
- 3-oxoheneicosanoyl-CoA + H+ + NADPH => 3-hydroxyheneicosanoyl-CoA + NADP+ in the cytosol. MAR02264 (EC 1.1.1.330), encoded by HSD17B12. PMID 10479480.
- 3-hydroxyheneicosanoyl-CoA => (2E)-heneicosenoyl-CoA + H2O in the cytosol. MAR02265 (EC 4.2.1.134), encoded by HACD3 or HIGD2A or HACD1 or HACD4 or HACD2. PMID 10479480.
- (2E)-heneicosenoyl-CoA + H+ + NADPH => heneicosanoyl-CoA + NADP+ in the cytosol. MAR02266 (EC 1.3.1.93), encoded by TECR or TECRL. PMID 10479480.
- H+ + heneicosanoyl-CoA + malonyl-CoA => 3-oxotricosanoyl-CoA + CO2 + CoA in the cytosol. MAR02267 (EC 2.3.1.199), encoded by ELOVL5 or ELOVL1 or ELOVL4 or ELOVL3 or ELOVL7 or ELOVL6 or ELOVL2. PMID 10479480.
- 3-oxotricosanoyl-CoA + H+ + NADPH => 3-hydroxytricosanoyl-CoA + NADP+ in the cytosol. MAR02268 (EC 1.1.1.330), encoded by HSD17B12. PMID 10479480.
- 3-hydroxytricosanoyl-CoA => (2E)-tricosenoyl-CoA + H2O in the cytosol. MAR02269 (EC 4.2.1.134), encoded by HACD3 or HIGD2A or HACD1 or HACD4 or HACD2. PMID 10479480.
- (2E)-tricosenoyl-CoA + H+ + NADPH => NADP+ + tricosanoyl-CoA in the cytosol. MAR02270 (EC 1.3.1.93), encoded by TECR. PMID 10479480.

Genes: ELOVL5, ELOVL1, ELOVL4, ELOVL3, ELOVL7, ELOVL6, ELOVL2, HSD17B12, HACD3, HIGD2A, HACD1, HACD4, HACD2, TECR, TECRL